Xylene degradation in Streptococcus sanguinis SK1056
Subsystem of AGORA2 Streptococcus sanguinis SK1056, a genome-scale metabolic model of Streptococcus sanguinis SK1056, version 2.01. It holds 3 reactions and 2 genes.

reaction | equation | compartment | EC | gene rule | PMID
2-Methylbenzyl alcohol: NAD+ Oxidoreductase | 2-Methylbenzyl alcohol + Nicotinamide adenine dinucleotide <=> 2-Methylbenzaldehyde + proton + Nicotinamide adenine dinucleotide - reduced | cytosol | - | WP_002920612.1 | -
2-Hydroxy-6-oxo-7-methylocta-2,4-dienoate acylhydrolase | 2-Hydroxy-6-oxo-7-methylocta-2,4-dienoate + Water <=> proton + Isobutyrate, 2-Methylpropanoate + 2-Oxopent-4-enoate | cytosol | - | HMPREF9393_RS06520 | -
2-hydroxymuconic semi-aldehyde (m-xylene) | Acetate + proton + 2-Oxopent-4-enoate <=> 2-Hydroxy-6-oxo-hept-2,4-dienoate + Water | cytosol | - | HMPREF9393_RS06520 | -

Genes: WP_002920612.1, HMPREF9393_RS06520